One subsystem of Path2Models BMID000000141180, a genome-scale metabolic model of Spirochaeta coccoides (strain ATCC BAA-1237 / DSM 17374 / SPN1): 2 reactions and 2 genes.
The model assigns no subsystems; reactions are grouped by the KEGG pathway of their KEGG reaction, so a group may be only a fragment of its pathway. Arrows are two-way because the pipeline did not curate directions.

1. L-Phenylalanine:2-oxoglutarate aminotransferase, EC 2.6.1.1, 2.6.1.24, 2.6.1.42, 2.6.1.5, 2.6.1.57, 2.6.1.58, 2.6.1.60, 2.6.1.7, 2.6.1.9
   2-oxoglutarate + L-phenylalanine ⇌ keto-phenylpyruvate + L-glutamate  (intracellular)
   Genes: Spico_1425 or Spico_1045
   KEGG R00694

2. L-phenylalanine:pyruvate aminotransferase, EC 2.6.1.58
   pyruvate + L-phenylalanine ⇌ keto-phenylpyruvate + L-alanine zwitterion  (intracellular)
   Genes: Spico_1045 or Spico_1425
   KEGG R00692

Subsystem: Tropane, piperidine and pyridine alkaloid biosynthesis